Cardiolipin Biosynthesis CL(i-13:0/i-18:0/i-21:0/a-13:0) (SMP0059125, PW060064)

Organism: Homo sapiens
Category: Disease

Description:
Cardiolipin (CL) is an important component of the inner mitochondrial membrane where it constitutes about 20% of the total lipid composition. It is essential for the optimal function of numerous enzymes that are involved in mitochondrial energy metabolism. (Wikipedia) Cardiolipin biosynthesis occurs mainly in the mitochondria, but there also exists an alternative synthesis route for CDP-diacylglycerol that takes place in the endoplasmic reticulum. This second route may supplement this pathway. All membrane-localized enzymes are coloured dark green in the image. First, dihydroxyacetone phosphate (or glycerone phosphate) from glycolysis is used by the cytosolic enzyme glycerol-3-phosphate dehydrogenase [NAD(+)] to synthesize sn-glycerol 3-phosphate. Second, the mitochondrial outer membrane enzyme glycerol-3-phosphate acyltransferase esterifies an acyl-group to the sn-1 position of sn-glycerol 3-phosphate to form 1-acyl-sn-glycerol 3-phosphate (lysophosphatidic acid or LPA). Third, the enzyme 1-acyl-sn-glycerol-3-phosphate acyltransferase converts LPA into phosphatidic acid (PA or 1,2-diacyl-sn-glycerol 3-phosphate) by esterifying an acyl-group to the sn-2 position of the glycerol backbone. PA is then transferred to the inner mitochondrial membrane to continue cardiolipin synthesis. Fourth, magnesium-dependent phosphatidate cytidylyltransferase catalyzes the conversion of PA into CDP-diacylglycerol. Fifth, CDP-diacylglycerol--glycerol-3-phosphate 3-phosphatidyltransferase synthesizes phosphatidylglycerophosphate (PGP). Sixth, phosphatidylglycerophosphatase and protein-tyrosine phosphatase dephosphorylates PGP to form phosphatidylglycerol (PG). Last, cardiolipin synthase catalyzes the synthesis of cardiolipin by transferring a phosphatidyl group from a second CDP-diacylglycerol to PG. It requires a divalent metal cation cofactor. Newly synthesized cardiolipins undergo remodeling, a process carried out by the enzyme tafazzin. A mutated tafazzin gene disrupts this post-synthetic remodeling and causes Barth syndrome (BTHS), an X-linked human disease (PMID: 16973164). BTHS patients seem to lack acyl specificity and consequently, many potential cardiolipin species can exist (PMID: 16226238).

Proteins:
Phosphatidate cytidylyltransferase 2 (CDS2, O95674); Cardiolipin synthase (CRLS1, Q9UJA2); CDP-diacylglycerol--glycerol-3-phosphate 3-phosphatidyltransferase, mitochondrial (PGS1, Q32NB8); Glycerol-3-phosphate acyltransferase 1, mitochondrial (GPAM, Q9HCL2); Glycerol-3-phosphate dehydrogenase [NAD(+)], cytoplasmic (GPD1, P21695); Phosphatidylglycerophosphatase and protein-tyrosine phosphatase 1 (PTPMT1, Q8WUK0); 1-acyl-sn-glycerol-3-phosphate acyltransferase epsilon (AGPAT5, Q9NUQ2)

Metabolites:
CDP-DG(i-13:0/i-18:0); CDP-DG(i-21:0/a-13:0); CL(i-13:0/i-18:0/i-21:0/a-13:0); Coenzyme A; Cytidine monophosphate; Cytidine triphosphate; Dihydroxyacetone phosphate; Glycerol 3-phosphate; Hydrogen Ion; Isooctadecanoyl-CoA; Isotridecanoyl-CoA; LPA(i-13:0/0:0); NAD; NADH; PA(i-13:0/i-18:0); PG(i-13:0/i-18:0); PGP(i-13:0/i-18:0); Phosphate; Pyrophosphate; Water

Steps:
1. NADH + Dihydroxyacetone phosphate + Hydrogen Ion => NAD + Glycerol 3-phosphate; enzyme: Glycerol-3-phosphate dehydrogenase [NAD(+)], cytoplasmic (GPD1)
2. Isotridecanoyl-CoA + Glycerol 3-phosphate => Coenzyme A + LPA(i-13:0/0:0); enzyme: Glycerol-3-phosphate acyltransferase 1, mitochondrial (GPAM)
3. LPA(i-13:0/0:0) + Isooctadecanoyl-CoA => Coenzyme A + PA(i-13:0/i-18:0); enzyme: 1-acyl-sn-glycerol-3-phosphate acyltransferase epsilon (AGPAT5)
4. Cytidine triphosphate + PA(i-13:0/i-18:0) => CDP-DG(i-13:0/i-18:0) + Pyrophosphate; enzyme: Phosphatidate cytidylyltransferase 2 (CDS2); EC 2.7.7.41
5. CDP-DG(i-13:0/i-18:0) + Glycerol 3-phosphate => Cytidine monophosphate + PGP(i-13:0/i-18:0); enzyme: CDP-diacylglycerol--glycerol-3-phosphate 3-phosphatidyltransferase, mitochondrial (PGS1); EC 2.7.8.5
6. PGP(i-13:0/i-18:0) + Water => PG(i-13:0/i-18:0) + Phosphate; enzyme: Phosphatidylglycerophosphatase and protein-tyrosine phosphatase 1 (PTPMT1)
7. PG(i-13:0/i-18:0) + CDP-DG(i-21:0/a-13:0) => Cytidine monophosphate + CL(i-13:0/i-18:0/i-21:0/a-13:0); enzyme: Cardiolipin synthase (CRLS1)

Linked pathways:
Glycolysis via Dihydroxyacetone phosphate

References:
PMID 16678169, PMID 21173190, PMID 22409430, PMID 18238778, PMID 16460752, PMID 24549054, PMID 7772607, PMID 14702039, PMID 17974005